Generated from BioCyc Pathway/Genome Database (bernardnguyen/RetSynth): aromatic biogenic amine degradation (bacteria)
Organism: an organism or community that the file does not name
10 reactions and 1 gene.

1. Octopamine hydro-lyase (deaminating), EC 4.2.1.87
   octopamine => (4-hydroxyphenyl)acetaldehyde + ammonium  (CCO-CYTOSOL)

2. 1.2.1.53-RXN
   (4-hydroxyphenyl)acetaldehyde + NAD+ + H2O => 2 H+ + NADH + 4-hydroxyphenylacetate  (CCO-CYTOSOL)
   Genes: G-17925

3. RXN-15192
   (R)-synephrine <=> 4-[(E)-2-(methylamino)ethenyl]phenol + H2O  (CCO-CYTOSOL)

4. RXN-15193
   4-[(E)-2-(methylamino)ethenyl]phenol => 4-[(2Z)-2-(methylimino)ethyl]phenol  (CCO-CYTOSOL)

5. RXN-15194
   4-[(2Z)-2-(methylimino)ethyl]phenol + H2O => (4-hydroxyphenyl)acetaldehyde + methylamine  (CCO-CYTOSOL)

6. RXN-15195
   octopamine <=> 4-[(Z)-2-aminoethenyl]phenol + H2O + H+  (CCO-CYTOSOL)

7. RXN-15196
   H+ + 4-[(Z)-2-aminoethenyl]phenol => 4-(2-iminoethyl)phenol  (CCO-CYTOSOL)

8. RXN-15197
   4-(2-iminoethyl)phenol + H2O => (4-hydroxyphenyl)acetaldehyde + ammonium  (CCO-CYTOSOL)

9. (R)-synephrine hydro-lyase (methylamine-forming), EC 4.2.1.88
   (R)-synephrine => (4-hydroxyphenyl)acetaldehyde + methylamine  (CCO-CYTOSOL)

10. RXN-15198, EC 1.4.99.-
   tyramine + an oxidized electron acceptor + H2O => (4-hydroxyphenyl)acetaldehyde + a reduced electron acceptor + ammonium  (CCO-CYTOSOL)